Urea cycle in Propionibacterium avidum 44067
Subsystem of AGORA 1.03 Propionibacterium avidum 44067, a genome-scale metabolic model of Propionibacterium avidum 44067. It holds 5 reactions and 5 genes.

reaction | equation | compartment | EC | gene rule | PMID
N-acetylglutamate synthase | Acetyl-CoA + L-glutamate(1-) -> N-acetyl-L-glutamate(2-) + CoA + H+ | cytosol | 2.3.1.1 | 1170318.3.peg.888 | -
N-acetyl-g-glutamyl-phosphate reductase | 2-acetamido-5-oxopentanoate + NADP+ + phosphate <-> N-acetyl-L-gamma-glutamyl phosphate(3-) + H+ + NADPH | cytosol | 1.2.1.38 | 1170318.3.peg.887 | -
L-Glutamate 5-Semialdehyde Dehydratase (Spontaneous) | L-Glutamate 5-semialdehyde -> 1-Pyrroline-5-carboxylate + H2O + H+ | cytosol | - | unknown gene | -
ornithine carbamoyltransferase | Carbamoyl phosphate + Ornithine <-> L-citrulline + H+ + phosphate | cytosol | 2.1.3.3 | g.30858.CDS.295 or g.30858.CDS.1617 | -
Ornithine Decarboxylase | H+ + Ornithine -> CO2 + Putrescine | cytosol | 4.1.1.17 | g.30858.CDS.65 | -

Genes: 1170318.3.peg.888, 1170318.3.peg.887, g.30858.CDS.295, g.30858.CDS.1617, g.30858.CDS.65